Pathway: Fluorobenzoate degradation - Sphingopyxis sp. USTB-05
KEGG pathway spus00364
Organism: Sphingopyxis sp. USTB-05 (Prokaryotes > Bacteria > Alphaproteobacteria > Sphingopyxis)
The steps and any description are KEGG's general ones. This genome's genes are matched to them by orthology.
Class: Metabolism > Xenobiotics biodegradation and metabolism

## Reactions
- 5-Fluoromuconolactone => 2-Maleylacetate. 5-Fluoromuconolactone + H2O <=> 2-Maleylacetate + Hydrofluoric acid (R08120, EC 3.1.1.45). Catalysed by carboxymethylenebutenolidase: KEC45_00350, KEC45_09670, KEC45_19290.
- 4-Fluoromuconolactone => 2-Maleylacetate. 4-Fluoromuconolactone + H2O <=> 2-Maleylacetate + Hydrofluoric acid (R08121, EC 3.1.1.45). Catalysed by carboxymethylenebutenolidase: KEC45_00350, KEC45_09670, KEC45_19290.

## Compounds on the reference map, across all species
Catechol; 2-Maleylacetate; 2-Chlorobenzoate; 2-Fluorobenzoate; 3-Fluorobenzoate; 4-Chlorobenzoate; 4-Fluorobenzoate; 4-Fluorobenzoyl-CoA; 4-Hydroxybenzoyl-CoA; 3,5-Dibromo-4-hydroxybenzoate; Bromoxynil; 4-Chlorobenzoyl-CoA; 2,4-Dichlorobenzoate; 2,4-Dichlorobenzoyl-CoA; Fluorobenzene; 3,5-Dibromo-4-hydroxybenzamide; 2,6-Dibromophenol; 2,6-Dibromohydroquinone; 2-Bromomaleylacetate; 3-Fluorocatechol; 4-Fluorocatechol; 3-Fluoro-cis,cis-muconate; 2-Fluoro-cis,cis-muconate; 4-Fluoromuconolactone; 5-Fluoromuconolactone; 3-Fluorocyclohexadiene-cis,cis-1,2-diol-1-carboxylate; 5-Fluorocyclohexadiene-cis,cis-1,2-diol-1-carboxylate; 4-Fluorocyclohexadiene-cis,cis-1,2-diol-1-carboxylate; 6-Fluorocyclohexadiene-cis,cis-1,2-diol-1-carboxylate; 2-Fluorocyclohexadiene-cis,cis-1,2-diol-1-carboxylate; 4-Fluorocyclohexadiene-cis,cis-1,2-diol; 1-Fluorocyclohexadiene-cis,cis-1,2-diol

## Related pathways
- Benzoate degradation; Dioxin degradation
